One subsystem of Path2Models BMID000000142511, a genome-scale metabolic model of Escherichia coli (strain ATCC 9637 / CCM 2024 / DSM 1116 / NCIMB 8666 / NRRL B-766 / W): 7 reactions and 18 genes.
The model assigns no subsystems; reactions are grouped by the KEGG pathway of their KEGG reaction, so a group may be only a fragment of its pathway. Arrows are two-way because the pipeline did not curate directions.

1. L-Glutamine amidohydrolase, EC 1.4.1.13, 1.4.7.1, 3.5.1.2, 3.5.1.38, 4.3.3.6, 6.3.5.4, 6.3.5.5
   H2O + L-glutamine zwitterion ⇌ NH4(+) + L-glutamate  (intracellular)
   Genes: WFL_02765 or WFL_08095 or WFL_20335 or MetaCyc_GJE5_32_MONOMER or MetaCyc_GJE5_557_MONOMER or MetaCyc_GJE5_724_MONOMER or MetaCyc_GJE5_1650_MONOMER or MetaCyc_GJE5_3476_MONOMER

2. L-Glutamate:NADP+ oxidoreductase (deaminating), EC 1.4.1.13, 1.4.1.2, 1.4.1.3, 1.4.1.4
   H2O + NADP(+) + L-glutamate ⇌ H(+) + NH4(+) + 2-oxoglutarate + NADPH  (intracellular)
   Genes: WFL_09470 or WFL_17045 or WFL_17050 or MetaCyc_GJE5_1927_MONOMER or MetaCyc_GJE5_3476_MONOMER

3. L-glutamate:NAD+ oxidoreductase (deaminating), EC 1.4.1.2, 1.4.1.3, 1.4.1.4
   H2O + NAD(+) + L-glutamate ⇌ H(+) + NADH(2-) + NH4(+) + 2-oxoglutarate  (intracellular)
   Genes: WFL_09470 or WFL_17045 or WFL_17050

4. D-Glutamine amidohydrolase, EC 3.5.1.2, 3.5.1.35, 3.5.1.38
   NH4(+) + D-glutamate ⇌ D-glutamine + H2O  (intracellular)
   Genes: WFL_02765 or WFL_08095

5. glutamate racemase, EC 5.1.1.3
   L-glutamate ⇌ D-glutamate  (intracellular)
   Genes: WFL_21090 or MetaCyc_GJE5_4314_MONOMER

6. UDP-N-acetylmuramoyl-L-alanine:D-glutamate ligase(ADP-forming), EC 6.3.2.9
   H(+) + ADP + phosphate + UDP-N-acetylmuramoyl-L-alanyl-D-glutamate(4-) ⇌ UDP-N-acetylmuramoyl-L-alaninate(3-) + ATP + D-glutamate  (intracellular)
   Genes: WFL_00425 or MetaCyc_GJE5_87_MONOMER

7. UDP-N-acetylmuramate:L-alanine ligase (ADP-forming), EC 6.3.2.8
   H(+) + UDP-N-acetylmuramoyl-L-alaninate(3-) + ADP + phosphate ⇌ ATP + L-alanine zwitterion + UDP-N-acetyl-alpha-D-muramate  (intracellular)
   Genes: WFL_00440 or MetaCyc_GJE5_90_MONOMER

Genes: WFL_09470, WFL_17045, WFL_17050, MetaCyc_GJE5_1927_MONOMER, MetaCyc_GJE5_3476_MONOMER, WFL_02765, WFL_08095, WFL_20335, MetaCyc_GJE5_32_MONOMER, MetaCyc_GJE5_557_MONOMER, MetaCyc_GJE5_724_MONOMER, MetaCyc_GJE5_1650_MONOMER, WFL_00440, MetaCyc_GJE5_90_MONOMER, WFL_00425, MetaCyc_GJE5_87_MONOMER, WFL_21090, MetaCyc_GJE5_4314_MONOMER

Subsystem: D-Glutamine and D-glutamate metabolism